Path2Models BMID000000142624: One carbon pool by folate
Organism: Corynebacterium callunae DSM 20147
25 reactions and 15 genes.
The model assigns no subsystems; reactions are grouped by the KEGG pathway of their KEGG reaction, so a group may be only a fragment of its pathway. Arrows are two-way because the pipeline did not curate directions.

- H(+) + (6R)-5,10-methylenetetrahydrofolate + dUMP + NADPH <=> dTMP + NADP(+) + (6S)-5,6,7,8-tetrahydrofolate in the intracellular. 5,10-methylenetetrahydrofolate,NADPH:dUMP C-methyltransferase (EC 2.1.1.148), encoded by H924_08280.
- (6R)-5,10-methylenetetrahydrofolate + dUMP <=> dTMP + dihydrofolate(2-) in the intracellular. 5,10-Methylenetetrahydrofolate:dUMP C-methyltransferase (EC 2.1.1.45), encoded by H924_04050.
- H(+) + NADH(2-) + dihydrofolate(2-) <=> (6S)-5,6,7,8-tetrahydrofolate + NAD(+) in the intracellular. 5,6,7,8-tetrahydrofolate:NAD+ oxidoreductase (EC 1.5.1.3), encoded by H924_04045.
- H(+) + NADH(2-) + folate <=> dihydrofolate(2-) + NAD(+) in the intracellular. dihydrofolate:NAD+ oxidoreductase (EC 1.5.1.3), encoded by H924_04045.
- H(+) + dihydrofolate(2-) + NADPH <=> NADP(+) + (6S)-5,6,7,8-tetrahydrofolate in the intracellular. 5,6,7,8-tetrahydrofolate:NADP+ oxidoreductase (EC 1.5.1.3), encoded by H924_04045.
- H(+) + NADPH + folate <=> dihydrofolate(2-) + NADP(+) in the intracellular. dihydrofolate:NADP+ oxidoreductase (EC 1.5.1.3), encoded by H924_04045.
- H(+) + (6R)-5,10-methylenetetrahydrofolate + NADPH <=> 5-methyltetrahydrofolate(2-) + NADP(+) in the intracellular. 5-methyltetrahydrofolate:NADP+ oxidoreductase (EC 1.5.1.20, 1.7.99.5), encoded by H924_09145.
- L-methionine zwitterion + (6S)-5,6,7,8-tetrahydrofolate <=> homocysteine zwitterion + 5-methyltetrahydrofolate(2-) in the intracellular. 5-Methyltetrahydrofolate:L-homocysteine S-methyltransferase (EC 2.1.1.13, 2.1.1.14), encoded by H924_06925 or H924_05370 or H924_08960.
- H(+) + NADH(2-) + (6R)-5,10-methylenetetrahydrofolate <=> 5-methyltetrahydrofolate(2-) + NAD(+) in the intracellular. 5-methyltetrahydrofolate:NAD+ oxidoreductase (EC 1.5.1.20), encoded by H924_09145.
- 2 H(+) + 2 reduced ferredoxin + (6R)-5,10-methylenetetrahydrofolate <=> 2 oxidized ferredoxin + 5-methyltetrahydrofolate(2-) in the intracellular. 5-methyltetrahydrofolate:ferredoxin oxidoreductase (EC 1.5.7.1), encoded by H924_09145.
- 2 H(+) + 2 NADH(2-) + folate <=> (6S)-5,6,7,8-tetrahydrofolate + 2 NAD(+) in the intracellular. 5,6,7,8-tetrahydrofolate:NAD+ oxidoreductase (EC 1.5.1.3), encoded by H924_04045.
- (6R)-5,10-methylenetetrahydrofolate + NAD(+) <=> NADH(2-) + (6R)-5,10-methenyltetrahydrofolate in the intracellular. 5,10-methylenetetrahydrofolate:NAD+ oxidoreductase (EC 1.5.1.15, 1.5.1.5), encoded by H924_03030.
- H2O + N(1)-(5-phospho-D-ribosyl)glycinamide(1-) + (6R)-5,10-methenyltetrahydrofolate <=> 2 H(+) + N(2)-formyl-N(1)-(5-phospho-D-ribosyl)glycinamide(2-) + (6S)-5,6,7,8-tetrahydrofolate in the intracellular. R04326 (EC 2.1.2.2), encoded by H924_04120 or H924_11655.
- H(+) + N(2)-formyl-N(1)-(5-phospho-D-ribosyl)glycinamide(2-) + (6S)-5,6,7,8-tetrahydrofolate <=> 10-formyltetrahydrofolate(2-) + N(1)-(5-phospho-D-ribosyl)glycinamide(1-) in the intracellular. 10-Formyltetrahydrofolate:5'-phosphoribosylglycinamide formyltransferase (EC 2.1.2.2), encoded by H924_04120 or H924_11655 or H924_04125.
- 10-formyltetrahydrofolate(2-) + 5-amino-1-(5-phospho-D-ribosyl)imidazole-4-carboxamide(2-) <=> 5-formamido-1-(5-phospho-D-ribosyl)imidazole-4-carboxamide(2-) + (6S)-5,6,7,8-tetrahydrofolate in the intracellular. 10-Formyltetrahydrofolate:5'-phosphoribosyl-5-amino-4-imidazolecarboxamide formyltransferase (EC 2.1.2.3), encoded by H924_04125 or H924_04120 or H924_11655.
- (6R)-5,10-methylenetetrahydrofolate + H2O + glycine <=> L-serine + (6S)-5,6,7,8-tetrahydrofolate in the intracellular. 5,10-Methylenetetrahydrofolate:glycine hydroxymethyltransferase (EC 2.1.2.1), encoded by H924_04675.
- H2O + 10-formyltetrahydrofolate(2-) <=> H(+) + formate + (6S)-5,6,7,8-tetrahydrofolate in the intracellular. 10-Formyltetrahydrofolate amidohydrolase (EC 3.5.1.10), encoded by H924_01695.
- ATP + formate + (6S)-5,6,7,8-tetrahydrofolate <=> 10-formyltetrahydrofolate(2-) + ADP + phosphate in the intracellular. Formate:tetrahydrofolate ligase (ADP-forming) (EC 3.5.4.9, 6.3.4.3), encoded by H924_04120 or H924_04125 or H924_11655.
- H2O + (6R)-5,10-methenyltetrahydrofolate <=> H(+) + 10-formyltetrahydrofolate(2-) in the intracellular. 5,10-Methenyltetrahydrofolate 5-hydrolase (decyclizing) (EC 3.5.4.9, 6.3.4.3), encoded by H924_03030.
- (6S)-5,6,7,8-tetrahydrofolate + N-formylmethionyl-tRNA(fMet) <=> 10-formyltetrahydrofolate(2-) + Met-tRNA(Met) in the intracellular. 10-Formyltetrahydrofolate:L-methionyl-tRNA N-formyltransferase (EC 2.1.2.9), encoded by H924_07570.
- 2 H(+) + 2 NADPH + folate <=> 2 NADP(+) + (6S)-5,6,7,8-tetrahydrofolate in the intracellular. 5,6,7,8-tetrahydrofolate:NADP+ oxidoreductase (EC 1.5.1.3), encoded by H924_04045.
- (6R)-5,10-methylenetetrahydrofolate + NADP(+) <=> (6R)-5,10-methenyltetrahydrofolate + NADPH in the intracellular. 5,10-methylenetetrahydrofolate:NADP+ oxidoreductase (EC 1.5.1.5), encoded by H924_03030.
- H(+) + ATP + 5-Formyltetrahydrofolate <=> H(+) + (6R)-5,10-methenyltetrahydrofolate + ADP + phosphate in the intracellular. 5-Formyltetrahydrofolate cyclo-ligase (ADP-forming) (EC 6.3.3.2), encoded by H924_04210.
- D-alanine zwitterion + (6R)-5,10-methylenetetrahydrofolate + H2O <=> 2-methylserine zwitterion + (6S)-5,6,7,8-tetrahydrofolate in the intracellular. 5,10-Methylenetetrahydrofolate:D-alanine 2-hydroxymethyltransferase (EC 2.1.2.7), encoded by H924_04675.
- NH4(+) + dihydrolipoylprotein + (6R)-5,10-methylenetetrahydrofolate <=> (6S)-5,6,7,8-tetrahydrofolate + S(8)-aminomethyldihydrolipoylprotein in the intracellular. S-aminomethyldihydrolipoylprotein:(6S)-tetrahydrofolate aminomethyltransferase (ammonia-forming) (EC 2.1.2.10), encoded by H924_04675.

Genes: H924_04120, H924_11655, H924_04125, H924_08280, H924_04050, H924_04675, H924_06925, H924_05370, H924_08960, H924_01695, H924_04045, H924_09145, H924_03030, H924_04210, H924_07570